One subsystem of SRR9220687.asm1 (Gibbons-Lab/2021_microbiome_course_data), a genome-scale metabolic model of an organism or community that the file does not name: 5 reactions and 3 genes.
The model file names no subsystems; reactions are grouped by the subsystem or pathway that their identifiers have in BiGG, VMH, KEGG or MetaCyc, so a group may be only a fragment of its pathway.

1. L-aminoadipate-semialdehyde dehydrogenase (NADH), EC 1.2.1.31
   L 2 Aminoadipate 6 semialdehyde + H2O + NAD+ → L 2 Aminoadipate + 2 H+ + NADH  (cytosol)

2. 2 aminoadipate transaminase, EC 2.6.1.39
   2 Oxoadipate + L-Glutamate ⇌ L 2 Aminoadipate + 2-Oxoglutarate  (cytosol)
   Genes: k141_12_410 or k141_14_261

3. Glutaryl-CoA synthetase, EC 6.2.1.6
   ATP + CoA + Glutarate → ADP + Glutaryl-CoA mitochondria + Phosphate  (cytosol)
   Genes: k141_12_441

4. Glutaryl CoAdihydrolipoamide S succinyltransferase, EC 2.3.1.61
   S-Glutaryldihydrolipoamide + CoA ⇌ Dihydrolipoamide + Glutaryl-CoA mitochondria  (cytosol)

5. 2 Oxoadipatelipoamde 2 oxidoreductase decarboxylating and acceptor succinylating, EC 1.2.4.2
   2 Oxoadipate + H+ + Lipoamide → S-Glutaryldihydrolipoamide + CO2  (cytosol)

Genes: k141_12_410, k141_14_261, k141_12_441

Subsystem: Lysine metabolism